A KEGG organism pathway
Organism: Staphylococcus aureus subsp. aureus 11819-97 (CA-MRSA) (Prokaryotes > Bacteria > Bacilli > Staphylococcus)
Derived from the reference map by orthology, which does not show that the pathway is active here.

Reaction sequence 1:
Step 1: beta-D-Glucose 6-phosphate <=> D-Glucono-1,5-lactone 6-phosphate. beta-D-Glucose 6-phosphate + NADP+ <=> D-Glucono-1,5-lactone 6-phosphate + NADPH + H+ (R02736, EC 1.1.1.363, 1.1.1.49). Catalysed by glucose-6-phosphate 1-dehydrogenase: zwf (MS7_1523). Alternatively: beta-D-Glucose 6-phosphate + NAD+ <=> D-Glucono-1,5-lactone 6-phosphate + NADH + H+ (R10907, EC 1.1.1.363). Catalysed by glucose-6-phosphate 1-dehydrogenase: zwf.
Step 2: D-Glucono-1,5-lactone 6-phosphate <=> 6-Phospho-D-gluconate. D-Glucono-1,5-lactone 6-phosphate + H2O <=> 6-Phospho-D-gluconate (R02035, EC 3.1.1.31). Catalysed by 6-phosphogluconolactonase: MS7_1957.
Step 3: 6-Phospho-D-gluconate <=> D-Ribulose 5-phosphate. 6-Phospho-D-gluconate + NADP+ <=> D-Ribulose 5-phosphate + CO2 + NADPH + H+ (R01528, EC 1.1.1.44). Catalysed by 6-phosphogluconate dehydrogenase: gnd (MS7_1528). Alternatively: 6-Phospho-D-gluconate + NAD+ <=> D-Ribulose 5-phosphate + CO2 + NADH + H+ (R10221, EC 1.1.1.343). Catalysed by 6-phosphogluconate dehydrogenase: gnd.
Step 4: D-Ribulose 5-phosphate <=> D-Xylulose 5-phosphate (R01529, EC 5.1.3.1). Catalysed by ribulose-phosphate 3-epimerase: rpe (MS7_1180).
Step 5: From the product of step 3: D-Ribulose 5-phosphate <=> D-Ribose 5-phosphate. D-Ribose 5-phosphate <=> D-Ribulose 5-phosphate (R01056, EC 5.3.1.6). Catalysed by ribose 5-phosphate isomerase A: rpiA (MS7_2354).
Step 6: D-Ribose 5-phosphate + D-Xylulose 5-phosphate <=> Sedoheptulose 7-phosphate + D-Glyceraldehyde 3-phosphate. Sedoheptulose 7-phosphate + D-Glyceraldehyde 3-phosphate <=> D-Ribose 5-phosphate + D-Xylulose 5-phosphate (R01641, EC 2.2.1.1). Catalysed by transketolase: tkt (MS7_1301).
Step 7: Sedoheptulose 7-phosphate + D-Glyceraldehyde 3-phosphate <=> D-Erythrose 4-phosphate + D-Fructose 6-phosphate (R08575, EC 2.2.1.2). Catalysed by transaldolase: MS7_1783.
Step 8: D-Erythrose 4-phosphate + D-Xylulose 5-phosphate <=> D-Fructose 6-phosphate + D-Glyceraldehyde 3-phosphate. D-Fructose 6-phosphate + D-Glyceraldehyde 3-phosphate <=> D-Erythrose 4-phosphate + D-Xylulose 5-phosphate (R01067, EC 2.2.1.1). Catalysed by transketolase: tkt.
Step 9: D-Fructose 6-phosphate <=> alpha-D-Glucose 6-phosphate. alpha-D-Glucose 6-phosphate <=> D-Fructose 6-phosphate (R13199, EC 5.3.1.9). Catalysed by glucose-6-phosphate isomerase: pgi (MS7_0917).
Step 10: alpha-D-Glucose 6-phosphate <=> beta-D-Glucose 6-phosphate (R02739, EC 5.3.1.9). Catalysed by glucose-6-phosphate isomerase: pgi.

Reaction sequence 2:
Step 1: D-Ribulose 5-phosphate + Formaldehyde <=> D-arabino-Hex-3-ulose 6-phosphate (R05338, EC 4.1.2.43). Catalysed by 3-hexulose-6-phosphate synthase: hxlA (MS7_0560).
Step 2: D-arabino-Hex-3-ulose 6-phosphate <=> D-Fructose 6-phosphate (R05339, EC 5.3.1.27). Catalysed by 6-phospho-3-hexuloisomerase: hxlB (MS7_0561).
Step 3: D-Fructose 6-phosphate <=> D-Fructose 1,6-bisphosphate. ATP + D-Fructose 6-phosphate <=> ADP + D-Fructose 1,6-bisphosphate (R00756, EC 2.7.1.11). Catalysed by 6-phosphofructokinase 1: pfkA (MS7_1705).
Step 4: D-Fructose 1,6-bisphosphate <=> D-Glyceraldehyde 3-phosphate. D-Fructose 1,6-bisphosphate <=> Glycerone phosphate + D-Glyceraldehyde 3-phosphate (R01068, EC 4.1.2.13). Catalysed by fructose-bisphosphate aldolase, class I: fda (MS7_2611); fructose-bisphosphate aldolase, class II: fba (MS7_2141).

Reaction sequence 3:
Step 1: Acetyl-CoA <=> Acetyl phosphate. Acetyl-CoA + Orthophosphate <=> CoA + Acetyl phosphate (R00230, EC 2.3.1.8). Catalysed by phosphate acetyltransferase: pta (MS7_0577).
Step 2: Acetyl phosphate <=> Acetate. ATP + Acetate <=> ADP + Acetyl phosphate (R00315, EC 2.7.2.1). Catalysed by acetate kinase: ackA (MS7_1717).

Reaction sequence 4 (genes listed for only part of it):
Step 1: CO2 + D-Ribulose 1,5-bisphosphate <=> 3-Phospho-D-glycerate. Reaction R00024. No gene is listed for this step.
Step 2: 3-Phospho-D-glycerate <=> 3-Phospho-D-glyceroyl phosphate. ATP + 3-Phospho-D-glycerate <=> ADP + 3-Phospho-D-glyceroyl phosphate (R01512, EC 2.7.2.3). Catalysed by phosphoglycerate kinase: pgk (MS7_0824).
Step 3: 3-Phospho-D-glyceroyl phosphate <=> D-Glyceraldehyde 3-phosphate. D-Glyceraldehyde 3-phosphate + Orthophosphate + NAD+ <=> 3-Phospho-D-glyceroyl phosphate + NADH + H+ (R01061, EC 1.2.1.12, 1.2.1.59). Catalysed by glyceraldehyde 3-phosphate dehydrogenase (phosphorylating): MS7_0823; glyceraldehyde-3-phosphate dehydrogenase (NAD(P)+) (phosphorylating): MS7_1694. Alternatively: D-Glyceraldehyde 3-phosphate + Orthophosphate + NADP+ <=> 3-Phospho-D-glyceroyl phosphate + NADPH + H+ (R01063, EC 1.2.1.59). Catalysed by glyceraldehyde-3-phosphate dehydrogenase (NAD(P)+) (phosphorylating): MS7_1694.
Step 4: D-Glyceraldehyde 3-phosphate <=> Glycerone phosphate (R01015, EC 5.3.1.1). Catalysed by triosephosphate isomerase (TIM): tpiA (MS7_0825).
Step 5: D-Glyceraldehyde 3-phosphate + Glycerone phosphate <=> D-Fructose 1,6-bisphosphate. Reaction R01068 (fda, fba), as in step 4 of reaction sequence 2.
Step 6: D-Fructose 1,6-bisphosphate <=> D-Fructose 6-phosphate. D-Fructose 1,6-bisphosphate + H2O <=> D-Fructose 6-phosphate + Orthophosphate (R00762, EC 3.1.3.11). Catalysed by fructose-1,6-bisphosphatase III: fbp (MS7_2521).
Step 7: D-Fructose 6-phosphate + D-Glyceraldehyde 3-phosphate <=> D-Erythrose 4-phosphate + D-Xylulose 5-phosphate. Reaction R01067 (tkt), as in step 8 of reaction sequence 1.
Step 8: D-Erythrose 4-phosphate + Glycerone phosphate <=> Sedoheptulose 1,7-bisphosphate. Sedoheptulose 1,7-bisphosphate <=> Glycerone phosphate + D-Erythrose 4-phosphate (R01829, EC 4.1.2.13). Catalysed by fructose-bisphosphate aldolase, class I: fda; fructose-bisphosphate aldolase, class II: fba.
Step 9: From the product of step 7: D-Erythrose 4-phosphate + D-Fructose 6-phosphate <=> Sedoheptulose 7-phosphate + D-Glyceraldehyde 3-phosphate. Reaction R08575 (MS7_1783), as in step 7 of reaction sequence 1.
Step 10: From the product of step 8: Sedoheptulose 1,7-bisphosphate <=> Sedoheptulose 7-phosphate. Reaction R01845. No gene is listed for this step.
Step 11: Sedoheptulose 7-phosphate + D-Glyceraldehyde 3-phosphate <=> D-Ribose 5-phosphate + D-Xylulose 5-phosphate. Reaction R01641 (tkt), as in step 6 of reaction sequence 1.
Step 12: D-Ribose 5-phosphate <=> D-Ribulose 5-phosphate. Reaction R01056 (rpiA), as in step 5 of reaction sequence 1.
Step 13: From the product of step 11: D-Xylulose 5-phosphate <=> D-Ribulose 5-phosphate. Reaction R01529 (rpe), as in step 4 of reaction sequence 1.
Step 14: D-Ribulose 5-phosphate <=> D-Ribulose 1,5-bisphosphate. Reaction R01523. No gene is listed for this step.

Reaction sequence 5 (genes listed for only part of it):
Step 1: Acetyl-CoA <=> Pyruvate. 2 Reduced ferredoxin + Acetyl-CoA + CO2 + 2 H+ <=> 2 Oxidized ferredoxin + Pyruvate + CoA (R01196, EC 1.2.7.11). Catalysed by 2-oxoglutarate/2-oxoacid ferredoxin oxidoreductase subunit alpha: MS7_1247; 2-oxoglutarate/2-oxoacid ferredoxin oxidoreductase subunit beta: MS7_1248.
Step 2: Pyruvate <=> Phosphoenolpyruvate. Reaction R00199 or R00206. No gene is listed for this step.
Step 3: Phosphoenolpyruvate <=> Oxaloacetate. Reaction R00345. No gene is listed for this step.
* Alternative to steps 2-3: Pyruvate <=> Oxaloacetate. ATP + Pyruvate + HCO3- <=> ADP + Orthophosphate + Oxaloacetate (R00344, EC 6.4.1.1). Catalysed by pyruvate carboxylase: pyc (MS7_1071).
Step 4: Oxaloacetate <=> (S)-Malate. Reaction R00342. No gene is listed for this step.
Step 5: (S)-Malate <=> Fumarate. (S)-Malate <=> Fumarate + H2O (R01082, EC 4.2.1.2). Catalysed by fumarate hydratase, class II: fumC (MS7_1856).
Step 6: Fumarate <=> Succinate. Quinone + Succinate <=> Hydroquinone + Fumarate (R02164, EC 1.3.5.1). Catalysed by succinate dehydrogenase flavoprotein subunit: sdhA (MS7_1105); succinate dehydrogenase iron-sulfur subunit: MS7_1106; succinate dehydrogenase cytochrome b subunit: sdhC (MS7_1104).
Step 7: Succinate <=> Succinyl-CoA. ATP + Succinate + CoA <=> ADP + Orthophosphate + Succinyl-CoA (R00405, EC 6.2.1.5). Catalysed by succinyl-CoA synthetase alpha subunit: sucD (MS7_1204); succinyl-CoA synthetase beta subunit: sucC (MS7_1203).
Step 8: Succinyl-CoA <=> 2-Oxoglutarate. 2 Reduced ferredoxin + Succinyl-CoA + CO2 + 2 H+ <=> 2 Oxidized ferredoxin + 2-Oxoglutarate + CoA (R01197, EC 1.2.7.11, 1.2.7.3). Catalysed by 2-oxoglutarate/2-oxoacid ferredoxin oxidoreductase subunit alpha: MS7_1247; 2-oxoglutarate/2-oxoacid ferredoxin oxidoreductase subunit beta: MS7_1248.
Step 9: 2-Oxoglutarate <=> Isocitrate. Isocitrate + NADP+ <=> 2-Oxoglutarate + CO2 + NADPH + H+ (R00267, EC 1.1.1.42). Catalysed by isocitrate dehydrogenase: icd (MS7_1701).
Step 10: Isocitrate <=> cis-Aconitate. Isocitrate <=> cis-Aconitate + H2O (R01900, EC 4.2.1.3). Catalysed by aconitate hydratase: acnA (MS7_1308).
Step 11: cis-Aconitate <=> Citrate. Citrate <=> cis-Aconitate + H2O (R01325, EC 4.2.1.3). Catalysed by aconitate hydratase: acnA.
Step 12: Citrate <=> (3S)-Citryl-CoA. Reaction R01322. No gene is listed for this step.
Step 13: (3S)-Citryl-CoA <=> Oxaloacetate + Acetyl-CoA. Reaction R00354. No gene is listed for this step.

Reaction sequence 6:
Step 1: Nitrate <=> Nitrite. Nitrite + Acceptor + H2O <=> Nitrate + Reduced acceptor (R00798, EC 1.7.99.-). Catalysed by nitrate reductase / nitrite oxidoreductase, alpha subunit: MS7_2412; nitrate reductase / nitrite oxidoreductase, beta subunit: narH (MS7_2411); nitrate reductase gamma subunit: narI (MS7_2409).
Step 2: Nitrite <=> Ammonia. Ammonia + 3 NAD+ + 2 H2O <=> Nitrite + 3 NADH + 3 H+ (R00787, EC 1.7.1.4). Catalysed by nitrite reductase [NAD(P)H] small subunit: nirD (MS7_2414); nitrite reductase [NAD(P)H] large subunit: nirB (MS7_2415). Alternatively: Ammonia + 3 NADP+ + 2 H2O <=> Nitrite + 3 NADPH + 3 H+ (R00789, EC 1.7.1.4). Catalysed by nitrite reductase [NAD(P)H] small subunit: nirD; nitrite reductase [NAD(P)H] large subunit: nirB.

Further reactions:
* Acetyl-CoA <=> Malonyl-CoA. ATP + Acetyl-CoA + HCO3- <=> ADP + Orthophosphate + Malonyl-CoA (R00742, EC 6.4.1.2). Catalysed by acetyl-CoA carboxylase, biotin carboxylase subunit: accC (MS7_1544), MS7_1622; acetyl-CoA carboxylase carboxyl transferase subunit alpha: accA (MS7_1706); acetyl-CoA carboxylase carboxyl transferase subunit beta: accD (MS7_1707); acetyl-CoA carboxylase biotin carboxyl carrier protein: accB (MS7_1545), MS7_1623.
* Propenoyl-CoA <=> Propanoyl-CoA. Propanoyl-CoA + NADP+ <=> Propenoyl-CoA + NADPH + H+ (R00919, EC 1.3.1.-). Catalysed by acrylyl-CoA reductase (NADPH): yhfP (MS7_2388).
* (S)-3-Hydroxybutanoyl-CoA <=> Acetoacetyl-CoA. (S)-3-Hydroxybutanoyl-CoA + NAD+ <=> Acetoacetyl-CoA + NADH + H+ (R01975, EC 1.1.1.35). Catalysed by 3-hydroxyacyl-CoA dehydrogenase: MS7_0218.
* Acetoacetyl-CoA <=> Acetyl-CoA. 2 Acetyl-CoA <=> CoA + Acetoacetyl-CoA (R00238, EC 2.3.1.16, 2.3.1.9). Catalysed by acetyl-CoA C-acetyltransferase: thlA (MS7_0344), MS7_0565; acetyl-CoA acyltransferase: MS7_0217.
* Catechol <=> 2-Hydroxymuconate semialdehyde. Catechol + Oxygen <=> 2-Hydroxymuconate semialdehyde (R00816, EC 1.13.11.2). Catalysed by catechol 2,3-dioxygenase: MS7_1151, MS7_2528.
* 2-Hydroxymuconate <=> gamma-Oxalocrotonate (R03966, EC 5.3.2.6). Catalysed by 4-oxalocrotonate tautomerase: ywhB (MS7_1320).
* Acetaldehyde <=> Acetyl-CoA. Acetaldehyde + CoA + NAD+ <=> Acetyl-CoA + NADH + H+ (R00228, EC 1.2.1.10). Catalysed by acetaldehyde dehydrogenase / alcohol dehydrogenase: MS7_0142.
* 4-Methylcatechol <=> 2-Hydroxy-5-methyl-cis,cis-muconic semialdehyde. 4-Methylcatechol + Oxygen <=> 2-Hydroxy-5-methyl-cis,cis-muconic semialdehyde (R05295, EC 1.13.11.2). Catalysed by catechol 2,3-dioxygenase: MS7_1151, MS7_2528.
* 2-Hydroxy-5-methyl-cis,cis-muconate <=> 2-Oxo-5-methyl-cis-muconate (R05389, EC 5.3.2.6). Catalysed by 4-oxalocrotonate tautomerase: ywhB.
* Oxaloacetate + Acetyl-CoA <=> Citrate. Citrate + CoA <=> Acetyl-CoA + H2O + Oxaloacetate (R00351, EC 2.3.3.1, 2.3.3.5). Catalysed by citrate synthase: citZ (MS7_1702).
* Isocitrate <=> Oxalosuccinate. Isocitrate + NADP+ <=> Oxalosuccinate + NADPH + H+ (R01899, EC 1.1.1.42). Catalysed by isocitrate dehydrogenase: icd.
* Oxalosuccinate <=> 2-Oxoglutarate. Oxalosuccinate <=> 2-Oxoglutarate + CO2 (R00268, EC 1.1.1.42). Catalysed by isocitrate dehydrogenase: icd.
* 2-Oxoglutarate <=> L-Glutamate. L-Glutamate + NADP+ + H2O <=> 2-Oxoglutarate + Ammonia + NADPH + H+ (R00248, EC 1.4.1.13). Catalysed by glutamate synthase (NADPH) large chain: gltB (MS7_0445); glutamate synthase (NADPH) small chain: gltD (MS7_0446).
* Glutaryl-CoA <=> Crotonoyl-CoA. Glutaryl-CoA + Electron-transferring flavoprotein <=> Crotonoyl-CoA + Reduced electron-transferring flavoprotein + CO2 (R02488, EC 1.3.8.6). Catalysed by glutaryl-CoA dehydrogenase: MS7_0219.
* Glycine <=> L-Serine. 5,10-Methylenetetrahydrofolate + Glycine + H2O <=> Tetrahydrofolate + L-Serine (R00945, EC 2.1.2.1). Catalysed by glycine hydroxymethyltransferase: glyA (MS7_2129).
* Hydroxypyruvate <=> D-Glycerate. D-Glycerate + NAD+ <=> Hydroxypyruvate + NADH + H+ (R01388, EC 1.1.1.26). Catalysed by glyoxylate reductase: MS7_0885.
* D-Glycerate <=> 2-Phospho-D-glycerate. D-Glycerate + ATP <=> 2-Phospho-D-glycerate + ADP (R08572, EC 2.7.1.165). Catalysed by glycerate 2-kinase: MS7_0792, MS7_2446.
* 2-Phospho-D-glycerate <=> Phosphoenolpyruvate. 2-Phospho-D-glycerate <=> Phosphoenolpyruvate + H2O (R00658, EC 4.2.1.11). Catalysed by enolase 1/2/3: eno (MS7_0827).
* 3-Oxoadipyl-CoA <=> Succinyl-CoA. Succinyl-CoA + Acetyl-CoA <=> CoA + 3-Oxoadipyl-CoA (R00829, EC 2.3.1.16). Catalysed by acetyl-CoA acyltransferase: MS7_0217.
* Acetate <=> Acetyl-CoA. ATP + Acetate + CoA <=> AMP + Diphosphate + Acetyl-CoA (R00235, EC 6.2.1.1). Catalysed by acetyl-CoA synthetase: MS7_1739, MS7_2613.
* Formate + Tetrahydrofolate <=> 10-Formyltetrahydrofolate. Tetrahydrofolate + Formate + ATP <=> ADP + Orthophosphate + 10-Formyltetrahydrofolate (R00943, EC 6.3.4.3). Catalysed by formate--tetrahydrofolate ligase: fhs (MS7_1738).
* 10-Formyltetrahydrofolate <=> 5,10-Methenyltetrahydrofolate. 5,10-Methenyltetrahydrofolate + H2O <=> 10-Formyltetrahydrofolate + H+ (R01655, EC 3.5.4.9). Catalysed by methylenetetrahydrofolate dehydrogenase (NADP+) / methenyltetrahydrofolate cyclohydrolase: MS7_1021.
* 5,10-Methenyltetrahydrofolate <=> 5,10-Methylenetetrahydrofolate. 5,10-Methylenetetrahydrofolate + NADP+ <=> 5,10-Methenyltetrahydrofolate + NADPH (R01220, EC 1.5.1.5). Catalysed by methylenetetrahydrofolate dehydrogenase (NADP+) / methenyltetrahydrofolate cyclohydrolase: MS7_1021.
* 5,10-Methylenetetrahydrofolate <=> 5-Methyltetrahydrofolate. 5-Methyltetrahydrofolate + NAD+ <=> 5,10-Methylenetetrahydrofolate + NADH + H+ (R07168, EC 1.5.1.54). Catalysed by methionine synthase / methylenetetrahydrofolate reductase (NADH): MS7_0347.
* L-Aspartate <=> 4-Phospho-L-aspartate. ATP + L-Aspartate <=> ADP + 4-Phospho-L-aspartate (R00480, EC 2.7.2.4). Catalysed by aspartate kinase: MS7_1286, MS7_1349.
* 4-Phospho-L-aspartate <=> L-Aspartate 4-semialdehyde. L-Aspartate 4-semialdehyde + Orthophosphate + NADP+ <=> 4-Phospho-L-aspartate + NADPH + H+ (R02291, EC 1.2.1.11). Catalysed by aspartate-semialdehyde dehydrogenase: asd (MS7_1350).
* Ascorbate <=> L-Ascorbate 6-phosphate. Protein N(pi)-phospho-L-histidine + Ascorbate <=> Protein histidine + L-Ascorbate 6-phosphate (R07671, EC 2.7.1.194). Catalysed by ascorbate PTS system EIIA or EIIAB component: MS7_0321; ascorbate PTS system EIIB component: MS7_0320; ascorbate PTS system EIIC component: MS7_0319.
* Oxaloacetate <=> Phosphoenolpyruvate. ATP + Oxaloacetate <=> ADP + Phosphoenolpyruvate + CO2 (R00341, EC 4.1.1.49). Catalysed by phosphoenolpyruvate carboxykinase (ATP): pckA (MS7_1790).
* Sulfite <=> Hydrogen sulfide. Hydrogen sulfide + 3 NADP+ + 3 H2O <=> Sulfite + 3 NADPH + 3 H+ (R00858, EC 1.8.1.2). Catalysed by sulfite reductase (NADPH) flavoprotein alpha-component: MS7_2625.
* Nitrate <=> Nitrite. Nitrate + Hydroquinone <=> Nitrite + Quinone + H2O (R09497, EC 1.7.5.1). Catalysed by nitrate reductase / nitrite oxidoreductase, alpha subunit: MS7_2412; nitrate reductase / nitrite oxidoreductase, beta subunit: narH; nitrate reductase gamma subunit: narI.
* Thiosulfate <=> Tetrathionate. 2 Thiosulfate + Decylubiquinone <=> Tetrathionate + Decylubiquinol (R07177, EC 1.8.5.2). Catalysed by thiosulfate dehydrogenase (quinone) large subunit: MS7_0758.
* (Z)-But-2-ene-1,2,3-tricarboxylate <=> (2S,3R)-3-Hydroxybutane-1,2,3-tricarboxylate. (2S,3R)-3-Hydroxybutane-1,2,3-tricarboxylate <=> (Z)-But-2-ene-1,2,3-tricarboxylate + H2O (R04425, EC 4.2.1.99). Catalysed by aconitate hydratase A / 2-methylisocitrate dehydratase: acnA.
* (S)-Malate <=> Oxaloacetate. (S)-Malate + Quinone <=> Oxaloacetate + Hydroquinone (R00361, EC 1.1.5.4). Catalysed by malate dehydrogenase (quinone): MS7_2383, MS7_2612.
* Acetaldehyde <=> Acetate. Acetaldehyde + NAD+ + H2O <=> Acetate + NADH + H+ (R00710, EC 1.2.1.3). Catalysed by aldehyde dehydrogenase (NAD+): aldA (MS7_0161), MS7_2138.
* Glycolate <=> Glyoxylate. Glycolate + NAD+ <=> Glyoxylate + NADH + H+ (R00717, EC 1.1.1.26). Catalysed by glyoxylate reductase: MS7_0885.
* Pyruvate <=> Phosphoenolpyruvate. ATP + Pyruvate <=> ADP + Phosphoenolpyruvate (R00200, EC 2.7.1.40). Catalysed by pyruvate kinase: pyk (MS7_1704).
* Pyruvate <=> Acetyl-CoA. Pyruvate + CoA + NAD+ <=> Acetyl-CoA + CO2 + NADH + H+ (R00209, EC 1.2.1.104). Catalysed by pyruvate dehydrogenase E1 component subunit alpha: pdhA (MS7_1050); pyruvate dehydrogenase E1 component subunit beta: pdhB (MS7_1051); dihydrolipoyl dehydrogenase: MS7_1053, MS7_1536; pyruvate dehydrogenase E2 component (dihydrolipoyllysine-residue acetyltransferase): pdhC (MS7_1052).
* Pyruvate <=> Acetyl-CoA. Acetyl-CoA + Formate <=> CoA + Pyruvate (R00212, EC 2.3.1.54). Catalysed by formate C-acetyltransferase: pflB (MS7_0211).
* L-Glutamate <=> L-Glutamine. 2 L-Glutamate + NADP+ <=> L-Glutamine + 2-Oxoglutarate + NADPH + H+ (R00114, EC 1.4.1.13). Catalysed by glutamate synthase (NADPH) large chain: gltB; glutamate synthase (NADPH) small chain: gltD.
* L-Glutamate <=> 2-Oxoglutarate. L-Glutamate + NAD+ + H2O <=> 2-Oxoglutarate + Ammonia + NADH + H+ (R00243, EC 1.4.1.2). Catalysed by glutamate dehydrogenase: gluD (MS7_0913).
* 2-Oxoglutarate <=> Succinyl-CoA. 2-Oxoglutarate + CoA + NAD+ <=> Succinyl-CoA + CO2 + NADH + H+ (R08549, EC 1.2.1.105). Catalysed by 2-oxoglutarate dehydrogenase E1 component: sucA (MS7_1369); dihydrolipoyl dehydrogenase: MS7_1053, MS7_1536; 2-oxoglutarate dehydrogenase E2 component (dihydrolipoamide succinyltransferase): sucB (MS7_1368).
* 4-Aminobutanoate <=> Succinate semialdehyde. 4-Aminobutanoate + 2-Oxoglutarate <=> Succinate semialdehyde + L-Glutamate (R01648, EC 2.6.1.19). Catalysed by 4-aminobutyrate aminotransferase: MS7_2609.
* L-Glutamyl-tRNA(Glu) <=> (S)-4-Amino-5-oxopentanoate. L-Glutamyl-tRNA(Glu) + NADPH + H+ <=> (S)-4-Amino-5-oxopentanoate + tRNA(Glu) + NADP+ (R04109, EC 1.2.1.70). Catalysed by glutamyl-tRNA reductase: hemA (MS7_1680).
* (S)-4-Amino-5-oxopentanoate <=> 5-Aminolevulinate. 5-Aminolevulinate <=> (S)-4-Amino-5-oxopentanoate (R02272, EC 5.4.3.8). Catalysed by glutamate-1-semialdehyde 2,1-aminomutase: MS7_1675, MS7_1899.
* 5-Aminolevulinate <=> Porphobilinogen. 2 5-Aminolevulinate <=> Porphobilinogen + 2 H2O (R00036, EC 4.2.1.24). Catalysed by porphobilinogen synthase: hemB (MS7_1676).
* Porphobilinogen <=> Hydroxymethylbilane. 4 Porphobilinogen + H2O <=> Hydroxymethylbilane + 4 Ammonia (R00084, EC 2.5.1.61). Catalysed by hydroxymethylbilane synthase: hemC (MS7_1678).
* Hydroxymethylbilane <=> Uroporphyrinogen III. Hydroxymethylbilane <=> Uroporphyrinogen III + H2O (R03165, EC 4.2.1.75). Catalysed by uroporphyrinogen-III synthase: MS7_1677.
* Uroporphyrinogen III <=> Precorrin 2. 2 S-Adenosyl-L-methionine + Uroporphyrinogen III <=> 2 S-Adenosyl-L-homocysteine + Precorrin 2 (R03194, EC 2.1.1.107). Catalysed by uroporphyrin-III C-methyltransferase: cobA (MS7_2413).
* 3-Phospho-D-glycerate <=> 3-Phosphonooxypyruvate. 3-Phospho-D-glycerate + NAD+ <=> 3-Phosphonooxypyruvate + NADH + H+ (R01513, EC 1.1.1.95). Catalysed by D-3-phosphoglycerate dehydrogenase / 2-oxoglutarate reductase: serA (MS7_1730).
* D-Ribose 5-phosphate <=> 5-Phospho-alpha-D-ribose 1-diphosphate. ATP + D-Ribose 5-phosphate <=> AMP + 5-Phospho-alpha-D-ribose 1-diphosphate (R01049, EC 2.7.6.1). Catalysed by ribose-phosphate pyrophosphokinase: prs (MS7_0477).
* D-Lysine <=> 6-Amino-2-oxohexanoate. D-Lysine + 2-Oxo acid <=> 6-Amino-2-oxohexanoate + D-Amino acid (R02851, EC 2.6.1.21). Catalysed by D-alanine transaminase: dat (MS7_1756).
* L-Serine <=> O-Acetyl-L-serine. L-Serine + Acetyl-CoA <=> O-Acetyl-L-serine + CoA (R00586, EC 2.3.1.30). Catalysed by serine O-acetyltransferase: cysE (MS7_0518).
* Hydrogen sulfide + O-Acetyl-L-serine <=> Acetate + L-Cysteine. O-Acetyl-L-serine + Hydrogen sulfide <=> L-Cysteine + Acetate (R00897, EC 2.5.1.47). Catalysed by cysteine synthase: cysK (MS7_0490).
* L-Serine <=> 5,10-Methylenetetrahydromethanopterin. L-Serine + 5,6,7,8-Tetrahydromethanopterin <=> 5,10-Methylenetetrahydromethanopterin + Glycine + H2O (R09099, EC 2.1.2.1). Catalysed by glycine hydroxymethyltransferase: glyA.
* 2-Phospho-D-glycerate <=> 3-Phospho-D-glycerate (R01518, EC 5.4.2.11, 5.4.2.12). Catalysed by 2,3-bisphosphoglycerate-dependent phosphoglycerate mutase: MS7_0366, gpmA (MS7_2431); 2,3-bisphosphoglycerate-independent phosphoglycerate mutase: gpmI (MS7_0826).
* alpha-D-Glucose 6-phosphate <=> beta-D-Fructose 6-phosphate (R02740, EC 5.3.1.9). Catalysed by glucose-6-phosphate isomerase: pgi.
* Formate <=> CO2. Formate + NAD+ <=> H+ + CO2 + NADH (R00519, EC 1.17.1.9). Catalysed by formate dehydrogenase: fdh1 (MS7_0170); formate dehydrogenase major subunit: MS7_2326.
* 2,3-Dihydroxytoluene <=> 2-Hydroxy-6-keto-2,4-heptadienoate. 2,3-Dihydroxytoluene + Oxygen <=> 2-Hydroxy-6-keto-2,4-heptadienoate (R04089, EC 1.13.11.2). Catalysed by catechol 2,3-dioxygenase: MS7_1151, MS7_2528.
* D-Gluconic acid <=> 6-Phospho-D-gluconate. ATP + D-Gluconic acid <=> ADP + 6-Phospho-D-gluconate (R01737, EC 2.7.1.12). Catalysed by gluconokinase: gntK (MS7_2509).
* L-Aspartate 4-semialdehyde <=> (2S,4S)-4-Hydroxy-2,3,4,5-tetrahydrodipicolinate. L-Aspartate 4-semialdehyde + Pyruvate <=> (2S,4S)-4-Hydroxy-2,3,4,5-tetrahydrodipicolinate + H2O (R10147, EC 4.3.3.7). Catalysed by 4-hydroxy-tetrahydrodipicolinate synthase: dapA (MS7_1351).
* 3-Hydroxypimeloyl-CoA <=> 3-Oxopimeloyl-CoA. 3-Hydroxypimeloyl-CoA + NAD+ <=> 3-Oxopimeloyl-CoA + NADH + H+ (R05305, EC 1.1.1.35). Catalysed by 3-hydroxyacyl-CoA dehydrogenase: MS7_0218.
* 3-Oxopimeloyl-CoA <=> Glutaryl-CoA. 3-Oxopimeloyl-CoA + CoA <=> Glutaryl-CoA + Acetyl-CoA (R05586, EC 2.3.1.16). Catalysed by acetyl-CoA acyltransferase: MS7_0217.
* Urea <=> HCO3- + Ammonia. Urea + 2 H2O <=> HCO3- + 2 Ammonia (R13420, EC 3.5.1.5). Catalysed by urease subunit alpha: ureC (MS7_2308); urease subunit beta: ureB (MS7_2307); urease subunit gamma: ureA (MS7_2306).
* Ammonia <=> L-Glutamine. ATP + L-Glutamate + Ammonia <=> ADP + Orthophosphate + L-Glutamine (R00253, EC 6.3.1.2). Catalysed by glutamine synthetase: glnA (MS7_1266).
* 3'-Phosphoadenylyl sulfate <=> Adenylyl sulfate. 3'-Phosphoadenylyl sulfate + H2O <=> Adenylyl sulfate + Orthophosphate (R00508, EC 3.1.3.7). Catalysed by bifunctional oligoribonuclease and PAP phosphatase NrnA: MS7_1710.
* O-Succinyl-L-homoserine + Hydrogen sulfide <=> L-Homocysteine + Succinate (R01288, EC 2.5.1.48). Catalysed by cystathionine gamma-synthase: metB (MS7_0349).
* Carbamoyl phosphate <=> Ammonia + CO2. ATP + Ammonia + HCO3- <=> ADP + Carbamoyl phosphate + H2O (R00150, EC 2.7.2.2). Catalysed by carbamate kinase: MS7_1125, MS7_2637.
* D-Glucose 1-phosphate <=> UDP-glucose. UTP + D-Glucose 1-phosphate <=> Diphosphate + UDP-glucose (R00289, EC 2.7.7.9). Catalysed by UTP--glucose-1-phosphate uridylyltransferase: galU (MS7_2503).
* (R)-Lactate <=> Pyruvate. (R)-Lactate + NAD+ <=> Pyruvate + NADH + H+ (R00704, EC 1.1.1.28). Catalysed by D-lactate dehydrogenase: MS7_2530, MS7_2566.
* Ethanol <=> Acetaldehyde. Ethanol + NAD+ <=> Acetaldehyde + NADH + H+ (R00754, EC 1.1.1.1). Catalysed by acetaldehyde dehydrogenase / alcohol dehydrogenase: MS7_0142; alcohol dehydrogenase, propanol-preferring: adh (MS7_0658).
* D-Fructose 1-phosphate <=> Glycerone phosphate. D-Fructose 1-phosphate <=> Glycerone phosphate + D-Glyceraldehyde (R02568, EC 4.1.2.13). Catalysed by fructose-bisphosphate aldolase, class I: fda; fructose-bisphosphate aldolase, class II: fba.
* alpha-D-Glucose <=> beta-D-Glucose (R01602, EC 5.1.3.3). Catalysed by aldose 1-epimerase: MS7_2357.
* beta-D-Glucose <=> beta-D-Glucose 6-phosphate. ATP + beta-D-Glucose <=> ADP + beta-D-Glucose 6-phosphate (R01600, EC 2.7.1.2). Catalysed by glucokinase: MS7_1564.
* alpha-D-Glucose <=> alpha-D-Glucose 6-phosphate. ATP + alpha-D-Glucose <=> ADP + alpha-D-Glucose 6-phosphate (R01786, EC 2.7.1.2). Catalysed by glucokinase: MS7_1564.
* D-Glucose 1-phosphate <=> alpha-D-Glucose 6-phosphate (R00959, EC 5.4.2.2). Catalysed by phosphoglucomutase: pgcA (MS7_2497).
* Butanal <=> Butanoyl-CoA. Butanal + CoA + NAD+ <=> Butanoyl-CoA + NADH + H+ (R01172, EC 1.2.1.10). Catalysed by acetaldehyde dehydrogenase / alcohol dehydrogenase: MS7_0142.
* Benzoyl phosphate <=> Benzoate. Benzoyl phosphate + H2O <=> Benzoate + Orthophosphate (R01421, EC 3.6.1.7). Catalysed by acylphosphatase: MS7_1360.
* L-Homoserine <=> O-Phospho-L-homoserine. ATP + L-Homoserine <=> ADP + O-Phospho-L-homoserine (R01771, EC 2.7.1.39). Catalysed by homoserine kinase: thrB (MS7_1289).
* O-Phospho-L-homoserine <=> L-Threonine. O-Phospho-L-homoserine + H2O <=> L-Threonine + Orthophosphate (R01466, EC 4.2.3.1). Catalysed by threonine synthase: thrC (MS7_1288).
* L-Threonine <=> Glycine. L-Threonine <=> Glycine + Acetaldehyde (R00751, EC 4.1.2.48). Catalysed by threonine aldolase: MS7_1279.
* L-Homoserine <=> L-Aspartate 4-semialdehyde. L-Homoserine + NAD+ <=> L-Aspartate 4-semialdehyde + NADH + H+ (R01773, EC 1.1.1.3). Catalysed by homoserine dehydrogenase: MS7_1287.
* L-Homoserine <=> L-Aspartate 4-semialdehyde. L-Homoserine + NADP+ <=> L-Aspartate 4-semialdehyde + NADPH + H+ (R01775, EC 1.1.1.3). Catalysed by homoserine dehydrogenase: MS7_1287.
* L-Homoserine <=> O-Succinyl-L-homoserine. Succinyl-CoA + L-Homoserine <=> CoA + O-Succinyl-L-homoserine (R01777, EC 2.3.1.46). Catalysed by homoserine O-acetyltransferase/O-succinyltransferase: MS7_0012.
* (S)-Lactate <=> Pyruvate. (S)-Lactate + NAD+ <=> Pyruvate + NADH + H+ (R00703, EC 1.1.1.27). Catalysed by L-lactate dehydrogenase: MS7_0227, MS7_2607.
* N-Succinyl-LL-2,6-diaminoheptanedioate <=> LL-2,6-Diaminoheptanedioate. N-Succinyl-LL-2,6-diaminoheptanedioate + H2O <=> Succinate + LL-2,6-Diaminoheptanedioate (R02734, EC 3.5.1.18). Catalysed by succinyl-diaminopimelate desuccinylase: MS7_1757, dapE (MS7_2038).
* meso-2,6-Diaminoheptanedioate <=> L-Lysine. meso-2,6-Diaminoheptanedioate <=> L-Lysine + CO2 (R00451, EC 4.1.1.20). Catalysed by diaminopimelate decarboxylase: lysA (MS7_1356).
* D-Fructose <=> D-Fructose 1-phosphate. Protein N(pi)-phospho-L-histidine + D-Fructose <=> Protein histidine + D-Fructose 1-phosphate (R03232, EC 2.7.1.202). Catalysed by fructose PTS system EIIBC or EIIC component: fruA (MS7_0751).
* 7-Methyl-3-oxo-6-octenoyl-CoA <=> 5-Methylhex-4-enoyl-CoA + Acetyl-CoA. 7-Methyl-3-oxo-6-octenoyl-CoA + CoA <=> 5-Methylhex-4-enoyl-CoA + Acetyl-CoA (R08091, EC 2.3.1.16). Catalysed by acetyl-CoA acyltransferase: MS7_0217.
* 5-Methyl-3-oxo-4-hexenoyl-CoA <=> 3-Methylcrotonyl-CoA. 5-Methyl-3-oxo-4-hexenoyl-CoA + CoA <=> 3-Methylcrotonyl-CoA + Acetyl-CoA (R08095, EC 2.3.1.16). Catalysed by acetyl-CoA acyltransferase: MS7_0217.
* 2,3,4,5-Tetrahydrodipicolinate <=> (2S,4S)-4-Hydroxy-2,3,4,5-tetrahydrodipicolinate. 2,3,4,5-Tetrahydrodipicolinate + NAD+ + H2O <=> (2S,4S)-4-Hydroxy-2,3,4,5-tetrahydrodipicolinate + NADH + H+ (R04198, EC 1.17.1.8). Catalysed by 4-hydroxy-tetrahydrodipicolinate reductase: dapB (MS7_1352).
* 2,3,4,5-Tetrahydrodipicolinate <=> (2S,4S)-4-Hydroxy-2,3,4,5-tetrahydrodipicolinate. 2,3,4,5-Tetrahydrodipicolinate + NADP+ + H2O <=> (2S,4S)-4-Hydroxy-2,3,4,5-tetrahydrodipicolinate + NADPH + H+ (R04199, EC 1.17.1.8). Catalysed by 4-hydroxy-tetrahydrodipicolinate reductase: dapB.
* 3-Sulfocatechol <=> 2-Hydroxymuconate. 3-Sulfocatechol + Oxygen + H2O <=> 2-Hydroxymuconate + Sulfite (R07795, EC 1.13.11.2). Catalysed by catechol 2,3-dioxygenase: MS7_1151, MS7_2528.
* Chloroacetaldehyde <=> Chloroacetic acid. Chloroacetaldehyde + NAD+ + H2O <=> Chloroacetic acid + NADH + H+ (R05286, EC 1.2.1.3). Catalysed by aldehyde dehydrogenase (NAD+): aldA, MS7_2138.
* trans-3-Chloro-2-propene-1-ol <=> trans-3-Chloroallyl aldehyde. trans-3-Chloro-2-propene-1-ol + NAD+ <=> trans-3-Chloroallyl aldehyde + NADH + H+ (R05233, EC 1.1.1.1). Catalysed by acetaldehyde dehydrogenase / alcohol dehydrogenase: MS7_0142; alcohol dehydrogenase, propanol-preferring: adh.
* trans-3-Chloroallyl aldehyde <=> trans-3-Chloroacrylic acid. trans-3-Chloroallyl aldehyde + H2O <=> trans-3-Chloroacrylic acid + 2 H+ (R05237, EC 1.2.1.3). Catalysed by aldehyde dehydrogenase (NAD+): aldA, MS7_2138.
* cis-3-Chloro-2-propene-1-ol <=> cis-3-Chloroallyl aldehyde. cis-3-Chloro-2-propene-1-ol + NAD+ <=> cis-3-Chloroallyl aldehyde + NADH + H+ (R05234, EC 1.1.1.1). Catalysed by acetaldehyde dehydrogenase / alcohol dehydrogenase: MS7_0142; alcohol dehydrogenase, propanol-preferring: adh.
* cis-3-Chloroallyl aldehyde <=> cis-3-Chloroacrylic acid. cis-3-Chloroallyl aldehyde + H2O <=> cis-3-Chloroacrylic acid + 2 H+ (R05238, EC 1.2.1.3). Catalysed by aldehyde dehydrogenase (NAD+): aldA, MS7_2138.
* 3-Vinylcatechol <=> 2-Hydroxy-6-oxoocta-2,4,7-trienoate. 3-Vinylcatechol + Oxygen <=> 2-Hydroxy-6-oxoocta-2,4,7-trienoate (R05404, EC 1.13.11.2). Catalysed by catechol 2,3-dioxygenase: MS7_1151, MS7_2528.
* Benzoylacetyl-CoA <=> Benzoyl-CoA. Benzoylacetyl-CoA + CoA <=> Benzoyl-CoA + Acetyl-CoA (R05506, EC 2.3.1.16). Catalysed by acetyl-CoA acyltransferase: MS7_0217.
* 4-Chlorocatechol <=> 5-Chloro-2-hydroxymuconic semialdehyde. 4-Chlorocatechol + Oxygen <=> 5-Chloro-2-hydroxymuconic semialdehyde (R05406, EC 1.13.11.2). Catalysed by catechol 2,3-dioxygenase: MS7_1151, MS7_2528.
* Lactoyl-CoA <=> (S)-Lactate. Lactoyl-CoA + Acetate <=> (S)-Lactate + Acetyl-CoA (R05508, EC 2.8.3.1). Catalysed by propionate CoA-transferase: MS7_0221.
* 1-Hydroxymethylnaphthalene <=> 1-Naphthaldehyde. 1-Hydroxymethylnaphthalene + NAD+ <=> 1-Naphthaldehyde + NADH + H+ (R06917, EC 1.1.1.1). Catalysed by acetaldehyde dehydrogenase / alcohol dehydrogenase: MS7_0142; alcohol dehydrogenase, propanol-preferring: adh.
* (2-Naphthyl)methanol <=> 2-Naphthaldehyde. (2-Naphthyl)methanol + NAD+ <=> 2-Naphthaldehyde + NADH + H+ (R06927, EC 1.1.1.1). Catalysed by acetaldehyde dehydrogenase / alcohol dehydrogenase: MS7_0142; alcohol dehydrogenase, propanol-preferring: adh.
* (R)-Lactate <=> Methylglyoxal. (R)-Lactate <=> Methylglyoxal + H2O (R09796, EC 4.2.1.130). Catalysed by D-lactate dehydratase / protein deglycase: MS7_0541.
* Methanesulfonic acid <=> Sulfite. Methanesulfonic acid + Reduced FMN + Oxygen <=> FMN + Sulfite + H2O + Formaldehyde (R10206, EC 1.14.14.34, 1.14.14.5). Catalysed by FMN reductase: MS7_0329.
* 3,24-Dioxocholest-4-en-26-oyl-CoA <=> 3-Oxochol-4-en-24-oyl-CoA. 3,24-Dioxocholest-4-en-26-oyl-CoA + CoA <=> 3-Oxochol-4-en-24-oyl-CoA + Propanoyl-CoA (R13467, EC 2.3.1.16). Catalysed by acetyl-CoA acyltransferase: MS7_0217.
* 3,22-Dioxochol-4-en-24-oyl-CoA <=> 3-Oxopregnene-20-carboxyl-CoA. 3,22-Dioxochol-4-en-24-oyl-CoA + CoA <=> 3-Oxopregnene-20-carboxyl-CoA + Acetyl-CoA (R13471, EC 2.3.1.16). Catalysed by acetyl-CoA acyltransferase: MS7_0217.
* 3-[(3aS,4S,5R,7aS)-5-Hydroxy-7a-methyl-1-oxooctahydro-1H-inden-4-yl]-3-oxopropanoyl-CoA <=> (3aS,4S,5R,7aS)-5-Hydroxy-7a-methyl-1-oxooctahydro-1H-indene-4-carboxyl-CoA + Acetyl-CoA. 3-[(3aS,4S,5R,7aS)-5-Hydroxy-7a-methyl-1-oxooctahydro-1H-inden-4-yl]-3-oxopropanoyl-CoA + CoA <=> (3aS,4S,5R,7aS)-5-Hydroxy-7a-methyl-1-oxooctahydro-1H-indene-4-carboxyl-CoA + Acetyl-CoA (R13479, EC 2.3.1.16). Catalysed by acetyl-CoA acyltransferase: MS7_0217.
* 9-Carboxy-6-methyl-3,7-dioxononanoyl-CoA <=> 7-Carboxy-4-methyl-5-oxoheptanoyl-CoA. 9-Carboxy-6-methyl-3,7-dioxononanoyl-CoA + CoA <=> 7-Carboxy-4-methyl-5-oxoheptanoyl-CoA + Acetyl-CoA (R13483, EC 2.3.1.16). Catalysed by acetyl-CoA acyltransferase: MS7_0217.

Name of this pathway: Microbial metabolism in diverse environments - Staphylococcus aureus subsp. aureus 11819-97 (CA-MRSA)
KEGG pathway suz01120
Class: Pathway map

Modules complete in this genome:
* Formaldehyde assimilation, ribulose monophosphate pathway (M00345)
* Pentose phosphate pathway (Pentose phosphate cycle) (M00004)
* Pentose phosphate pathway, oxidative phase, glucose-6P => ribulose-5P (M00006)
* Pentose phosphate pathway, non-oxidative phase, fructose-6P => ribose-5P (M00007)
* Phosphate acetyltransferase-acetate kinase pathway, acetyl-CoA => acetate (M00579)
* Pentose phosphate pathway, archaea, fructose-6P => ribose-5P (M00580)
